Sulfur metabolism in Diaphorobacter nitroreducens
Subsystem of KBase model GCF_002214645.1, a genome-scale metabolic model of Diaphorobacter nitroreducens. It holds 3 reactions and 2 genes.
The model file names no subsystems; reactions are grouped by the subsystem or pathway that their identifiers have in BiGG, VMH, KEGG or MetaCyc, so a group may be only a fragment of its pathway.

1. AMP,sulfite:thioredoxin-disulfide oxidoreductase(adenosine-5'-phosphosulfate-forming) (rxn05256_c0), EC 1.8.4.10
   APS + trdrd -> AMP + H+ + Sulfite + trdox  (cytosol)
   Genes: BA022_RS03680

2. hydrogen-sulfide:NADP+ oxidoreductase (rxn00623_c0), EC 1.8.1.2, 1.8.2.2
   3 H2O + 3 NADP + H2S <-> 3 NADPH + 3 H+ + Sulfite  (cytosol)
   Genes: BA022_RS03690

3. adenosine 3',5'-bisphosphate,sulfite:oxidized-thioredoxin oxidoreductase (3'-phosphoadenosine-5'-phosphosulfate -forming) (rxn05239_c0), EC 1.8.4.8
   3-phosphoadenylylsulfate + trdrd -> Adenosine 3-5-bisphosphate + H+ + Sulfite + trdox  (cytosol)
   Genes: BA022_RS03680

Genes: BA022_RS03680, BA022_RS03690